Nicotinate and nicotinamide metabolism in an organism or community that the file does not name
Subsystem of SRR9220398.asm1 (Gibbons-Lab/2021_microbiome_course_data), a genome-scale metabolic model of an organism or community that the file does not name. It holds 3 reactions and 3 genes.
The model file names no subsystems; reactions are grouped by the subsystem or pathway that their identifiers have in BiGG, VMH, KEGG or MetaCyc, so a group may be only a fragment of its pathway.

1. L-aspartate oxidase, EC 1.4.1.21
   L-Aspartate + NAD+ → 2 H+ + Iminoaspartate + NADH  (cytosol)
   Genes: k141_1197_41 or k141_1197_42
   Rhea 42440, 42441; KEGG R07410; MetaNetX MNXR96089

2. L-aspartate oxidase, EC 1.4.1.21
   L-Aspartate + NADP+ → 2 H+ + Iminoaspartate + NADPH  (cytosol)
   Genes: k141_1197_41
   Rhea 42444, 42445; KEGG R07407; MetaNetX MNXR96090

3. NAPRTase (rev), EC 2.4.2.11
   H+ + Nicotinate + 5-Phospho-alpha-D-ribose 1-diphosphate ⇌ Nicotinate D-ribonucleotide + Diphosphate  (cytosol)
   Genes: k141_78_9
   Rhea 13393, 13394; MetaNetX MNXR101910

Genes: k141_1197_41, k141_1197_42, k141_78_9